reduced_model_S19 (LewisLabUCSD/iCHO3K): GLYCINE, SERINE, ALANINE AND THREONINE METABOLISM
Organism: an organism or community that the file does not name
18 reactions and 23 genes.

1. Aldose reductase (ALR), EC 1.2.1.19, 1.2.1.23, 1.2.1.49
   h2o + nicotinamide adenine dinucleotide phosphate + methylglyoxal → 2 proton + nicotinamide adenine dinucleotide phosphate - reduced + pyruvate  (cytosol)
   Genes: Akr1b1

2. L-Serine:pyruvate aminotransferase Glycine, serine and threonine metabolism EC:2.6.1.51 (r0160)
   pyruvate + l-serine → l-alanine + hydroxypyruvate  (cytosol)
   Genes: Agxt

3. p-cumic alcohol:NAD+ oxidoreductase Glycine, serine and threonine metabolism EC:1.2.1.8 (BETALDHx)
   h2o + nicotinamide adenine dinucleotide + betaine aldehyde ⇌ 2 proton + nicotinamide adenine dinucleotide - reduced + glycine betaine  (cytosol)
   Genes: Aldh7a1 or Aldh9a1

4. p-Cumic alcohol:NADP+ oxidoreductase Glycine, serine and threonine metabolism EC:1.2.1.8 (r0553)
   h2o + nicotinamide adenine dinucleotide phosphate + betaine aldehyde ⇌ 2 proton + nicotinamide adenine dinucleotide phosphate - reduced + glycine betaine  (cytosol)
   Genes: Aldh7a1

5. choline dehydrogenase (FAD acceptor), mitochondrial (CHOLD2m), EC 1.1.99.1
   flavin adenine dinucleotide oxidized + choline c5h14no → flavin adenine dinucleotide reduced + betaine aldehyde  (mitochondrion)
   Genes: Chdh

6. betaine-aldehyde dehydrogenase, mitochondrial (BETALDHxm), EC 1.2.1.8
   h2o + nicotinamide adenine dinucleotide + betaine aldehyde → 2 proton + nicotinamide adenine dinucleotide - reduced + glycine betaine  (mitochondrion)
   Genes: Aldh7a1

7. glycine hydroxymethyltransferase, reversible, mitochondrial (GHMT2rm), EC 2.1.2.1
   5,6,7,8-tetrahydrofolate + l-serine ⇌ glycine + h2o + 5,10-methylenetetrahydrofolate  (mitochondrion)
   Genes: Shmt2 or Shmt1

8. 5-aminolevulinate synthase (ALASm), EC 2.3.1.37
   glycine + proton + succinyl-coa → coenzyme a + co2 + 5-amino-4-oxopentanoate  (mitochondrion)
   Genes: Alas2 or Alas1

9. glycine-cleavage complex (lipoylprotein), mitochondrial (GCCam), EC 1.4.4.2
   glycine + proton + lipoylprotein s2x ⇌ co2 + s aminomethyldihydrolipoylprotein ch6ns2x  (mitochondrion)
   Genes: Gldc and (Gcsh or LOC100756550)

10. glycine-cleavage complex (lipoylprotein) irreversible, mitochondrial (GCCbim), EC 2.1.2.10
   5,6,7,8-tetrahydrofolate + s aminomethyldihydrolipoylprotein ch6ns2x → ammonium + 5,10-methylenetetrahydrofolate + dihydrolipolprotein h2s2x  (mitochondrion)
   Genes: Amt and (Gcsh or LOC100756550)

11. glycine-cleavage complex (lipoylprotein), mitochondrial (GCCcm), EC 1.8.1.4
   nicotinamide adenine dinucleotide + dihydrolipolprotein h2s2x ⇌ proton + nicotinamide adenine dinucleotide - reduced + lipoylprotein s2x  (mitochondrion)
   Genes: Dld or LOC100774281

12. Glycolate:Oxygen 2-Oxidoreductase (HMR_7703)
   o2 + glycolate c2h3o3 → hydrogen peroxide + glyoxylate  (cytosol)
   Genes: Hao1 or Hao2

13. phosphoglycerate dehydrogenase (PGCD), EC 1.1.1.95
   nicotinamide adenine dinucleotide + 3-phospho-d-glycerate → proton + nicotinamide adenine dinucleotide - reduced + 3-phosphohydroxypyruvate  (cytosol)
   Genes: Phgdh

14. phosphoserine transaminase (PSERT), EC 2.6.1.52
   l-glutamate(1-) + 3-phosphohydroxypyruvate → 2-oxoglutarate + o-phospho-l-serine  (cytosol)
   Genes: Psat1

15. phosphoserine phosphatase (L-serine) (PSP_L), EC 3.1.3.3
   h2o + o-phospho-l-serine → phosphate + l-serine  (cytosol)
   Genes: Psph

16. L-threonine deaminase (THRD_L), EC 4.3.1.19
   l-threonine → ammonium + 2-oxobutanoate  (cytosol)
   Genes: Sds or Sdsl

17. serine-pyruvate aminotransferase (SPAm)
   pyruvate + l-serine → l-alanine + hydroxypyruvate  (mitochondrion)
   Genes: Agxt2

18. dihydrolipoamide dehydrogenase (GCC2cm), EC 1.8.1, 1.8.1.4
   nicotinamide adenine dinucleotide + dihydrolipoamide c8h17nos2 ⇌ proton + nicotinamide adenine dinucleotide - reduced + lipoamide c8h15nos2  (mitochondrion)
   Genes: Dld and (Gcsh or LOC100756550)

Genes: Alas2, Alas1, Akr1b1, Aldh7a1, Aldh9a1, Chdh, Gldc, Gcsh, LOC100756550, Amt, Dld, LOC100774281, Shmt2, Shmt1, Hao1, Hao2, Phgdh, Psat1, Psph, Agxt, Sds, Sdsl, Agxt2